Histidine metabolism in Papillibacter cinnamivorans
Subsystem of 100176.0 (lanl/friendlyNets), a genome-scale metabolic model of Papillibacter cinnamivorans. It holds 9 reactions and 10 genes.
The model file names no subsystems; reactions are grouped by the subsystem or pathway that their identifiers have in BiGG, VMH, KEGG or MetaCyc, so a group may be only a fragment of its pathway.

reaction | equation | compartment | EC | gene rule | PMID
rxn02320_c0: 5-Amino-2-oxopentanoate:2-oxoglutarate aminotransferase | L-histidinol-phosphate + 2-Oxoglutarate <-> imidazole acetol-phosphate + L-Glutamate | cytosol | 2.6.1.9 | SMC36929.1 | -
rxn00789_c0: 1-(5-phospho-D-ribosyl)-ATP:diphosphate phospho-alpha-D-ribosyl-transferase | ATP + PRPP -> Phosphoribosyl-ATP + PPi + H+ | cytosol | 2.4.2.17 | SMC37103.1 or SMC37108.1 | -
rxn02834_c0: Phosphoribosyl-ATP pyrophosphohydrolase | H2O + Phosphoribosyl-ATP -> PPi + 2 H+ + Phosphoribosyl-AMP | cytosol | 3.6.1.31 | SMC37177.1 | -
rxn02835_c0: 1-(5-phospho-D-ribosyl)-AMP 1,6-hydrolase | Phosphoribosyl-AMP + H2O <-> phosphoribosylformiminoaicar-phosphate | cytosol | 3.5.4.19 | SMC37177.1 or SMC37174.1 | -
rxn03175_c0: N-(5'-Phospho-D-ribosylformimino)-5-amino-1- (5''-phospho-D-ribosyl)-4-imidazolecarboxamide ketol-isomerase | H+ + phosphoribosylformiminoaicar-phosphate <-> phosphoribulosylformimino-AICAR-phosphate | cytosol | 5.3.1.16 | SMC37152.1 | -
rxn03135_c0: Imidazole-glycerol-3-phosphate synthase | L-Glutamine + phosphoribulosylformimino-AICAR-phosphate -> D-erythro-imidazol-glycerol-phosphate + AICAR + L-Glutamate + 2 H+ | cytosol | 2.4.2.-, 4.1.3.-, 4.3.2.10 | SMC37166.1 or SMC37132.1 | -
rxn02473_c0: D-erythro-1-(Imidazol-4-yl)glycerol 3-phosphate hydro-lyase | D-erythro-imidazol-glycerol-phosphate -> H2O + imidazole acetol-phosphate | cytosol | 4.2.1.19 | SMC37127.1 | -
rxn02159_c0: L-Histidinol:NAD+ oxidoreductase | L-Histidinol + NAD <-> L-Histidinal + NADH + H+ | cytosol | 1.1.1.23 | SMC37118.1 | -
rxn00863_c0: L-Histidinal:NAD+ oxidoreductase | H2O + NAD + L-Histidinal -> L-Histidine + NADH + 2 H+ | cytosol | 1.1.1.23 | SMC37118.1 | -

Genes: SMC36929.1, SMC37103.1, SMC37108.1, SMC37118.1, SMC37177.1, SMC37174.1, SMC37152.1, SMC37166.1, SMC37132.1, SMC37127.1